A KEGG organism pathway
Organism: Pseudomonas aeruginosa NCGM2.S1 (Prokaryotes > Bacteria > other Gammaproteobacteria > Pseudomonas)
The steps and any description are KEGG's general ones. This genome's genes are matched to them by orthology.

[Genes]
- NCGM2_2062: hypothetical protein [K01796; EC 5.1.99.4]
- NCGM2_2508: putative AMP-binding protein [K01897; EC 6.2.1.3]
- fadD1 (NCGM2_4427): acyl-CoA synthetase [K01897; EC 6.2.1.3]
- fadD2 (NCGM2_4428): acyl-CoA synthetase [K01897; EC 6.2.1.3]
- nudC (NCGM2_2735): NADH pyrophosphatase [K03426; EC 3.6.1.22]
- NCGM2_4143: hypothetical protein [K00803; EC 2.5.1.26]
- icd (NCGM2_3639): isocitrate dehydrogenase [K00031; EC 1.1.1.42]
- idh (NCGM2_3640): monomeric isocitrate dehydrogenase [K00031; EC 1.1.1.42]
- gnyL (NCGM2_2985): hydroxymethylglutaryl-CoA lyase [K01640; EC 4.1.3.4]
- katB (NCGM2_0978): catalase [K03781; EC 1.11.1.6]
- katA (NCGM2_1827): catalase [K03781; EC 1.11.1.6]
- katE (NCGM2_3129): hydroperoxidase II [K03781; EC 1.11.1.6]
- katA (NCGM2_5481): catalase [K03781; EC 1.11.1.6]
- sodM (NCGM2_1134): superoxide dismutase [K04564; EC 1.15.1.1]
- sodB (NCGM2_1237): superoxide dismutase [K04564; EC 1.15.1.1]

The pathway described above: Peroxisome - Pseudomonas aeruginosa NCGM2.S1
KEGG pathway pnc04146
Class: Cellular Processes > Transport and catabolism
